AGORA2 Escherichia coli FRIK1997: Transport, periplasmatic (part 6 of 6)
Organism: Escherichia coli FRIK1997
1140 reactions.

961. Glucuronate transport in via proton symport SCH 57871 Glucuronide, periplasmatic (SCH_57871_GLCt2pp)
   H+ [periplasm] + SCH 57871 Glucuronide [periplasm] => H+ [cytosol] + SCH 57871 Glucuronide [cytosol]

962. beta-glucuronidase reaction product export SCH 57871, periplasmatic (SCH_57871tepp)
   SCH 57871 [cytosol] => SCH 57871 [periplasm]

963. SCH 57871 diffusion extracellular to periplasm (SCH_57871tex)
   SCH 57871 [extracellular space] <=> SCH 57871 [periplasm]

964. selenite diffusion extracellular to periplasm (SELNItex)
   selenite [extracellular space] <=> selenite [periplasm]

965. selenate diffusion extracellular to periplasm (SELtex)
   selenate [extracellular space] <=> selenate [periplasm]

966. D-serine diffusion extracellular to periplasm (SER_Dtex)
   D-serine [extracellular space] <=> D-serine [periplasm]

967. d_Serine transport via proton symport, periplasmatic (DSERt2rpp)
   H+ [periplasm] + D-serine [periplasm] <=> H+ [cytosol] + D-serine [cytosol]

968. L-serine diffusion extracellular to periplasm (SER_Ltex)
   L-serine [extracellular space] <=> L-serine [periplasm]

969. Major Facilitator (Mfs) Tcdb:2.A.18.8.1, periplasmatic (r2471pp)
   H+ [periplasm] + L-serine [periplasm] => H+ [cytosol] + L-serine [cytosol]

970. Major Facilitator (Mfs) Tcdb:2.A.1.44.1, periplasmatic (r2526pp)
   L-serine [periplasm] <=> L-serine [cytosol]

971. Nw 1689 Acyl Glucuronide diffusion extracellular to periplasm (SFND_1689_GLCtex)
   Nw 1689 Acyl Glucuronide [extracellular space] <=> Nw 1689 Acyl Glucuronide [periplasm]

972. Glucuronate transport in via proton symport Nw 1689 Acyl Glucuronide, periplasmatic (SFND_1689_GLCt2pp)
   H+ [periplasm] + Nw 1689 Acyl Glucuronide [periplasm] => H+ [cytosol] + Nw 1689 Acyl Glucuronide [cytosol]

973. beta-glucuronidase reaction product export Nw 1689 (N-Dealkylated Safinamide), periplasmatic (SFND_1689tepp)
   Nw 1689 (N-Dealkylated Safinamide) [cytosol] => Nw 1689 (N-Dealkylated Safinamide) [periplasm]

974. Nw 1689 (N-Dealkylated Safinamide) diffusion extracellular to periplasm (SFND_1689tex)
   Nw 1689 (N-Dealkylated Safinamide) [extracellular space] <=> Nw 1689 (N-Dealkylated Safinamide) [periplasm]

975. Sulfathiazole Glucuronide diffusion extracellular to periplasm (SFTZ_GLCtex)
   Sulfathiazole Glucuronide [extracellular space] <=> Sulfathiazole Glucuronide [periplasm]

976. Glucuronate transport in via proton symport Sulfathiazole Glucuronide, periplasmatic (SFTZ_GLCt2pp)
   H+ [periplasm] + Sulfathiazole Glucuronide [periplasm] => H+ [cytosol] + Sulfathiazole Glucuronide [cytosol]

977. beta-glucuronidase reaction product export Sulfathiazole, periplasmatic (SFTZtepp)
   Sulfathiazole [cytosol] => Sulfathiazole [periplasm]

978. Sulfathiazole diffusion extracellular to periplasm (SFTZtex)
   Sulfathiazole [extracellular space] <=> Sulfathiazole [periplasm]

979. Siroheme diffusion extracellular to periplasm (SHEMEtex)
   Siroheme [extracellular space] <=> Siroheme [periplasm]

980. Siroheme transport via ABC system, periplasmatic (SHEMEabcpp)
   ATP [cytosol] + H2O [cytosol] + Siroheme [periplasm] => ADP [cytosol] + H+ [cytosol] + phosphate [cytosol] + Siroheme [cytosol]

981. simvastatin-acyl-glucuronide diffusion extracellular to periplasm (SIMVGLUCtex)
   simvastatin-acyl-glucuronide [extracellular space] <=> simvastatin-acyl-glucuronide [periplasm]

982. Glucuronate transport in via proton symport simvastatin-acyl-glucuronide, periplasmatic (SIMVGLUCt2pp)
   H+ [periplasm] + simvastatin-acyl-glucuronide [periplasm] => H+ [cytosol] + simvastatin-acyl-glucuronide [cytosol]

983. 2-Sulfamoylacetylphenol Glucuronide diffusion extracellular to periplasm (SMAP_GLCtex)
   2-Sulfamoylacetylphenol Glucuronide [extracellular space] <=> 2-Sulfamoylacetylphenol Glucuronide [periplasm]

984. Glucuronate transport in via proton symport 2-Sulfamoylacetylphenol Glucuronide, periplasmatic (SMAP_GLCt2pp)
   H+ [periplasm] + 2-Sulfamoylacetylphenol Glucuronide [periplasm] => H+ [cytosol] + 2-Sulfamoylacetylphenol Glucuronide [cytosol]

985. beta-glucuronidase reaction product export 2-Sulfamoylacetylphenol, periplasmatic (SMAPtepp)
   2-Sulfamoylacetylphenol [cytosol] => 2-Sulfamoylacetylphenol [periplasm]

986. 2-Sulfamoylacetylphenol diffusion extracellular to periplasm (SMAPtex)
   2-Sulfamoylacetylphenol [extracellular space] <=> 2-Sulfamoylacetylphenol [periplasm]

987. beta-glucuronidase reaction product export simvastatin dihydroxy acid form, periplasmatic (SMVACIDtepp)
   simvastatin dihydroxy acid form [cytosol] => simvastatin dihydroxy acid form [periplasm]

988. simvastatin dihydroxy acid form diffusion extracellular to periplasm (SMVACIDtex)
   simvastatin dihydroxy acid form [extracellular space] <=> simvastatin dihydroxy acid form [periplasm]

989. SN38 glucuronide diffusion extracellular to periplasm (SN38Gtex)
   SN38 glucuronide [extracellular space] <=> SN38 glucuronide [periplasm]

990. Glucuronate transport in via proton symport SN38 glucuronide, periplasmatic (SN38Gt2pp)
   H+ [periplasm] + SN38 glucuronide [periplasm] => H+ [cytosol] + SN38 glucuronide [cytosol]

991. beta-glucuronidase reaction product export SN-38 (active metabolite of irinotecan), periplasmatic (SN38tepp)
   SN-38 [cytosol] => SN-38 [periplasm]

992. SN-38 diffusion extracellular to periplasm (SN38tex)
   SN-38 [extracellular space] <=> SN-38 [periplasm]

993. sulfate diffusion extracellular to periplasm (SO4tex)
   sulfate [extracellular space] <=> sulfate [periplasm]

994. sulfate transport in via proton symport, periplasmatic (SO4t2pp)
   H+ [periplasm] + sulfate [periplasm] <=> H+ [cytosol] + sulfate [cytosol]

995. sulfate transport via ABC system, periplasmatic (SULabcpp), EC 3.6.3.25
   ATP [cytosol] + H2O [cytosol] + sulfate [periplasm] => ADP [cytosol] + H+ [cytosol] + phosphate [cytosol] + sulfate [cytosol]

996. Spermidine diffusion extracellular to periplasm (SPMDtex)
   Spermidine [extracellular space] <=> Spermidine [periplasm]

997. spermidine transport via ABC system, periplasmatic (SPMDabcpp), EC 3.6.3.31
   ATP [cytosol] + H2O [cytosol] + Spermidine [periplasm] => ADP [cytosol] + H+ [cytosol] + phosphate [cytosol] + Spermidine [cytosol]

998. Sulfinpyrazone Glucuronide diffusion extracellular to periplasm (SPZ_GLCtex)
   Sulfinpyrazone Glucuronide [extracellular space] <=> Sulfinpyrazone Glucuronide [periplasm]

999. Glucuronate transport in via proton symport Sulfinpyrazone Glucuronide, periplasmatic (SPZ_GLCt2pp)
   H+ [periplasm] + Sulfinpyrazone Glucuronide [periplasm] => H+ [cytosol] + Sulfinpyrazone Glucuronide [cytosol]

1000. Sulfinpyrazone Sulfone Glucuronide diffusion extracellular to periplasm (SPZ_SFN_GLCtex)
   Sulfinpyrazone Sulfone Glucuronide [extracellular space] <=> Sulfinpyrazone Sulfone Glucuronide [periplasm]

1001. Glucuronate transport in via proton symport Sulfinpyrazone Sulfone Glucuronide, periplasmatic (SPZ_SFN_GLCt2pp)
   H+ [periplasm] + Sulfinpyrazone Sulfone Glucuronide [periplasm] => H+ [cytosol] + Sulfinpyrazone Sulfone Glucuronide [cytosol]

1002. beta-glucuronidase reaction product export Sulfinpyrazone Sulfone, periplasmatic (SPZ_SFNtepp)
   Sulfinpyrazone Sulfone [cytosol] => Sulfinpyrazone Sulfone [periplasm]

1003. Sulfinpyrazone Sulfone diffusion extracellular to periplasm (SPZ_SFNtex)
   Sulfinpyrazone Sulfone [extracellular space] <=> Sulfinpyrazone Sulfone [periplasm]

1004. beta-glucuronidase reaction product export Sulfinpyrazone, periplasmatic (SPZtepp)
   Sulfinpyrazone [cytosol] => Sulfinpyrazone [periplasm]

1005. Sulfinpyrazone diffusion extracellular to periplasm (SPZtex)
   Sulfinpyrazone [extracellular space] <=> Sulfinpyrazone [periplasm]

1006. Sitagliptin M3 (Ether Glucuronide Conjugate Of A Hydroxylated Derivative) diffusion extracellular to periplasm (STG_M3tex)
   Sitagliptin M3 (Ether Glucuronide Conjugate Of A Hydroxylated Derivative) [extracellular space] <=> Sitagliptin M3 (Ether Glucuronide Conjugate Of A Hydroxylated Derivative) [periplasm]

1007. Glucuronate transport in via proton symport Sitagliptin M3 (Ether Glucuronide Conjugate Of A Hydroxylated Derivative), periplasm... <Preview truncated at 128 characters> (STG_M3t2pp)
   H+ [periplasm] + Sitagliptin M3 (Ether Glucuronide Conjugate Of A Hydroxylated Derivative) [periplasm] => H+ [cytosol] + Sitagliptin M3 (Ether Glucuronide Conjugate Of A Hydroxylated Derivative) [cytosol]

1008. Sitagliptin M4 (N-Carbomyl Glucuronide Conjugate) diffusion extracellular to periplasm (STG_M4tex)
   Sitagliptin M4 (N-Carbomyl Glucuronide Conjugate) [extracellular space] <=> Sitagliptin M4 (N-Carbomyl Glucuronide Conjugate) [periplasm]

1009. Glucuronate transport in via proton symport Sitagliptin M4 (N-Carbomyl Glucuronide Conjugate), periplasmatic (STG_M4t2pp)
   H+ [periplasm] + Sitagliptin M4 (N-Carbomyl Glucuronide Conjugate) [periplasm] => H+ [cytosol] + Sitagliptin M4 (N-Carbomyl Glucuronide Conjugate) [cytosol]

1010. beta-glucuronidase reaction product export Sitagliptin, periplasmatic (STGtepp)
   Sitagliptin [cytosol] => Sitagliptin [periplasm]

1011. Sitagliptin diffusion extracellular to periplasm (STGtex)
   Sitagliptin [extracellular space] <=> Sitagliptin [periplasm]

1012. Sucrose diffusion extracellular to periplasm (SUCRtex)
   Sucrose [extracellular space] <=> Sucrose [periplasm]

1013. sucrose transport via PEP:Pyr PTS, periplasmatic (SUCptspp)
   Phosphoenolpyruvate [cytosol] + Sucrose [periplasm] => Pyruvate [cytosol] + Sucrose 6-phosphate [cytosol]

1014. sulfoacetate diffusion extracellular to periplasm (SULFACtex)
   sulfoacetate [extracellular space] <=> sulfoacetate [periplasm]

1015. sulfoacetate transport via ABC system, periplasmatic (SULFACabcpp)
   ATP [cytosol] + H2O [cytosol] + sulfoacetate [periplasm] => ADP [cytosol] + H+ [cytosol] + phosphate [cytosol] + sulfoacetate [cytosol]

1016. S-4-Hydroxywarfarin Glucuronate diffusion extracellular to periplasm (S_4OH_WARF_GLCtex)
   S-4-Hydroxywarfarin Glucuronate [extracellular space] <=> S-4-Hydroxywarfarin Glucuronate [periplasm]

1017. Glucuronate transport in via proton symport S-4-Hydroxywarfarin Glucuronate, periplasmatic (S_4OH_WARF_GLCt2pp)
   S-4-Hydroxywarfarin Glucuronate [periplasm] + H+ [periplasm] => S-4-Hydroxywarfarin Glucuronate [cytosol] + H+ [cytosol]

1018. beta-glucuronidase reaction product export S-4-Hydroxywarfarin, periplasmatic (S_4OH_WARFtepp)
   S-4-Hydroxywarfarin [cytosol] => S-4-Hydroxywarfarin [periplasm]

1019. S-4-Hydroxywarfarin diffusion extracellular to periplasm (S_4OH_WARFtex)
   S-4-Hydroxywarfarin [extracellular space] <=> S-4-Hydroxywarfarin [periplasm]

1020. S-6-Hydroxywarfarin Glucuronate diffusion extracellular to periplasm (S_6OH_WARF_GLCtex)
   S-6-Hydroxywarfarin Glucuronate [extracellular space] <=> S-6-Hydroxywarfarin Glucuronate [periplasm]

1021. Glucuronate transport in via proton symport S-6-Hydroxywarfarin Glucuronate, periplasmatic (S_6OH_WARF_GLCt2pp)
   S-6-Hydroxywarfarin Glucuronate [periplasm] + H+ [periplasm] => S-6-Hydroxywarfarin Glucuronate [cytosol] + H+ [cytosol]

1022. beta-glucuronidase reaction product export S-6-Hydroxywarfarin, periplasmatic (S_6OH_WARFtepp)
   S-6-Hydroxywarfarin [cytosol] => S-6-Hydroxywarfarin [periplasm]

1023. S-6-Hydroxywarfarin diffusion extracellular to periplasm (S_6OH_WARFtex)
   S-6-Hydroxywarfarin [extracellular space] <=> S-6-Hydroxywarfarin [periplasm]

1024. D-Tagaturonate diffusion extracellular to periplasm (TAGURtex)
   D-Tagaturonate [extracellular space] <=> D-Tagaturonate [periplasm]

1025. D-Tagaturonate transport via ABC system, periplasmatic (TAGURabcpp)
   ATP [cytosol] + H2O [cytosol] + D-Tagaturonate [periplasm] => ADP [cytosol] + H+ [cytosol] + phosphate [cytosol] + D-Tagaturonate [cytosol]

1026. N-(2-Methyl-3-Chlorophenyl)-Anthranilic Acid diffusion extracellular to periplasm (TATtex)
   N-(2-Methyl-3-Chlorophenyl)-Anthranilic Acid [extracellular space] <=> N-(2-Methyl-3-Chlorophenyl)-Anthranilic Acid [periplasm]

1027. Glucuronate transport in via proton symport N-(2-Methyl-3-Chlorophenyl)-Anthranilic Acid, periplasmatic (TATt2pp)
   H+ [periplasm] + N-(2-Methyl-3-Chlorophenyl)-Anthranilic Acid [periplasm] => H+ [cytosol] + N-(2-Methyl-3-Chlorophenyl)-Anthranilic Acid [cytosol]

1028. Taurine diffusion extracellular to periplasm (TAURtex)
   Taurine [extracellular space] <=> Taurine [periplasm]

1029. taurine transport via ABC system, periplasmatic (TAURabcpp), EC 3.6.3.36
   ATP [cytosol] + H2O [cytosol] + Taurine [periplasm] => ADP [cytosol] + H+ [cytosol] + phosphate [cytosol] + Taurine [cytosol]

1030. Taurocholate diffusion extracellular to periplasm (TCHOLAtex)
   taurocholate [extracellular space] <=> taurocholate [periplasm]

1031. taurochenodeoxycholate diffusion extracellular to periplasm (TDCHOLAtex)
   taurochenodeoxycholate [extracellular space] <=> taurochenodeoxycholate [periplasm]

1032. Taurodeoxycholic acid diffusion extracellular to periplasm (TDECHOLAtex)
   Taurodeoxycholic acid [extracellular space] <=> Taurodeoxycholic acid [periplasm]

1033. Troglitazone Glucuronide diffusion extracellular to periplasm (TGZ_GLCtex)
   Troglitazone Glucuronide [extracellular space] <=> Troglitazone Glucuronide [periplasm]

1034. Glucuronate transport in via proton symport Troglitazone Glucuronide, periplasmatic (TGZ_GLCt2pp)
   H+ [periplasm] + Troglitazone Glucuronide [periplasm] => H+ [cytosol] + Troglitazone Glucuronide [cytosol]

1035. beta-glucuronidase reaction product export Troglitazone, periplasmatic (TGZtepp)
   Troglitazone [cytosol] => Troglitazone [periplasm]

1036. Troglitazone diffusion extracellular to periplasm (TGZtex)
   Troglitazone [extracellular space] <=> Troglitazone [periplasm]

1037. Tetrahydrofolate secretion, periplasmatic (THFtepp)
   5,6,7,8-Tetrahydrofolate [cytosol] => 5,6,7,8-Tetrahydrofolate [periplasm]

1038. 5,6,7,8-Tetrahydrofolate diffusion extracellular to periplasm (THFtex)
   5,6,7,8-Tetrahydrofolate [extracellular space] <=> 5,6,7,8-Tetrahydrofolate [periplasm]

1039. Thiamin diffusion extracellular to periplasm (THMtex)
   Thiamin [extracellular space] <=> Thiamin [periplasm]

1040. thiamine transport via ABC system, periplasmatic (THMabcpp)
   ATP [cytosol] + H2O [cytosol] + Thiamin [periplasm] => ADP [cytosol] + H+ [cytosol] + phosphate [cytosol] + Thiamin [cytosol]

1041. Thiamine export via diffusion, periplasmatic (THMtepp)
   Thiamin [cytosol] => Thiamin [periplasm]

1042. L-threonine diffusion extracellular to periplasm (THR_Ltex)
   L-threonine [extracellular space] <=> L-threonine [periplasm]

1043. L-threonine reversible transport via proton symport, periplasmatic (THRt2rpp)
   H+ [periplasm] + L-threonine [periplasm] <=> H+ [cytosol] + L-threonine [cytosol]

1044. beta-glucuronidase reaction product export thiomethyl-sulphoxide-conjugate-acetaminophen, periplasmatic (THSACMPtepp)
   thiomethyl-sulphoxide-conjugate-acetaminophen [cytosol] => thiomethyl-sulphoxide-conjugate-acetaminophen [periplasm]

1045. thiomethyl-sulphoxide-conjugate-acetaminophen diffusion extracellular to periplasm (THSACMPtex)
   thiomethyl-sulphoxide-conjugate-acetaminophen [extracellular space] <=> thiomethyl-sulphoxide-conjugate-acetaminophen [periplasm]

1046. Thymidine diffusion extracellular to periplasm (THYMDtex)
   Thymidine [extracellular space] <=> Thymidine [periplasm]

1047. Thymidine Transport in via Proton Symport Reversible, periplasmatic (THMDt2rpp)
   H+ [periplasm] + Thymidine [periplasm] <=> H+ [cytosol] + Thymidine [cytosol]

1048. Thymidine Transport in via Sodium Symport, periplasmatic (THMDt4pp)
   Sodium [periplasm] + Thymidine [periplasm] => Sodium [cytosol] + Thymidine [cytosol]

1049. beta-glucuronidase reaction product export Tolfenamic Acid 1A, periplasmatic (TLF_A_1Atepp)
   Tolfenamic Acid 1A [cytosol] => Tolfenamic Acid 1A [periplasm]

1050. Tolfenamic Acid 1A diffusion extracellular to periplasm (TLF_A_1Atex)
   Tolfenamic Acid 1A [extracellular space] <=> Tolfenamic Acid 1A [periplasm]

1051. beta-glucuronidase reaction product export Tolfenamic Acid 1B, periplasmatic (TLF_A_1Btepp)
   Tolfenamic Acid 1B [cytosol] => Tolfenamic Acid 1B [periplasm]

1052. Tolfenamic Acid 1B diffusion extracellular to periplasm (TLF_A_1Btex)
   Tolfenamic Acid 1B [extracellular space] <=> Tolfenamic Acid 1B [periplasm]

1053. beta-glucuronidase reaction product export Tolfenamic Acid 1X, periplasmatic (TLF_A_1Xtepp)
   Tolfenamic Acid 1X [cytosol] => Tolfenamic Acid 1X [periplasm]

1054. Tolfenamic Acid 1X diffusion extracellular to periplasm (TLF_A_1Xtex)
   Tolfenamic Acid 1X [extracellular space] <=> Tolfenamic Acid 1X [periplasm]

1055. beta-glucuronidase reaction product export Tolfenamic Acid 2A, periplasmatic (TLF_A_2Atepp)
   Tolfenamic Acid 2A [cytosol] => Tolfenamic Acid 2A [periplasm]

1056. Tolfenamic Acid 2A diffusion extracellular to periplasm (TLF_A_2Atex)
   Tolfenamic Acid 2A [extracellular space] <=> Tolfenamic Acid 2A [periplasm]

1057. beta-glucuronidase reaction product export Tolfenamic Acid 2, periplasmatic (TLF_A_2tepp)
   Tolfenamic Acid 2 [cytosol] => Tolfenamic Acid 2 [periplasm]

1058. Tolfenamic Acid 2 diffusion extracellular to periplasm (TLF_A_2tex)
   Tolfenamic Acid 2 [extracellular space] <=> Tolfenamic Acid 2 [periplasm]

1059. beta-glucuronidase reaction product export Tolfenamic Acid 3, periplasmatic (TLF_A_3tepp)
   Tolfenamic Acid 3 [cytosol] => Tolfenamic Acid 3 [periplasm]

1060. Tolfenamic Acid 3 diffusion extracellular to periplasm (TLF_A_3tex)
   Tolfenamic Acid 3 [extracellular space] <=> Tolfenamic Acid 3 [periplasm]

1061. beta-glucuronidase reaction product export Tolfenamic Acid 4, periplasmatic (TLF_A_4tepp)
   Tolfenamic Acid 4 [cytosol] => Tolfenamic Acid 4 [periplasm]

1062. Tolfenamic Acid 4 diffusion extracellular to periplasm (TLF_A_4tex)
   Tolfenamic Acid 4 [extracellular space] <=> Tolfenamic Acid 4 [periplasm]

1063. N-(2-Hydroxymethyl-3-Chlorophenyl)-Anthranilic Acid  diffusion extracellular to periplasm (TLF_A_M1tex)
   N-(2-Hydroxymethyl-3-Chlorophenyl)-Anthranilic Acid [extracellular space] <=> N-(2-Hydroxymethyl-3-Chlorophenyl)-Anthranilic Acid [periplasm]

1064. Glucuronate transport in via proton symport N-(2-Hydroxymethyl-3-Chlorophenyl)-Anthranilic Acid, periplasmatic (TLF_A_M1t2pp)
   H+ [periplasm] + N-(2-Hydroxymethyl-3-Chlorophenyl)-Anthranilic Acid [periplasm] => H+ [cytosol] + N-(2-Hydroxymethyl-3-Chlorophenyl)-Anthranilic Acid [cytosol]

1065. N-(2-Hydroxymethyl-3-Chloro-4-Hydroxyphenyl)-Anthranilic Acid  diffusion extracellular to periplasm (TLF_A_M2tex)
   N-(2-Hydroxymethyl-3-Chloro-4-Hydroxyphenyl)-Anthranilic Acid [extracellular space] <=> N-(2-Hydroxymethyl-3-Chloro-4-Hydroxyphenyl)-Anthranilic Acid [periplasm]

1066. Glucuronate transport in via proton symport N-(2-Hydroxymethyl-3-Chloro-4-Hydroxyphenyl)-Anthranilic Acid, periplasmatic (TLF_A_M2t2pp)
   H+ [periplasm] + N-(2-Hydroxymethyl-3-Chloro-4-Hydroxyphenyl)-Anthranilic Acid [periplasm] => H+ [cytosol] + N-(2-Hydroxymethyl-3-Chloro-4-Hydroxyphenyl)-Anthranilic Acid [cytosol]

1067. N-(2-Formyl-3-Chlorophenyl) Anthranilic Acid  diffusion extracellular to periplasm (TLF_A_M3tex)
   N-(2-Formyl-3-Chlorophenyl) Anthranilic Acid [extracellular space] <=> N-(2-Formyl-3-Chlorophenyl) Anthranilic Acid [periplasm]

1068. Glucuronate transport in via proton symport N-(2-Formyl-3-Chlorophenyl) Anthranilic Acid, periplasmatic (TLF_A_M3t2pp)
   H+ [periplasm] + N-(2-Formyl-3-Chlorophenyl) Anthranilic Acid [periplasm] => H+ [cytosol] + N-(2-Formyl-3-Chlorophenyl) Anthranilic Acid [cytosol]

1069. Tolfenamic Acid M4A diffusion extracellular to periplasm (TLF_A_M4Atex)
   Tolfenamic Acid M4A [extracellular space] <=> Tolfenamic Acid M4A [periplasm]

1070. Glucuronate transport in via proton symport Tolfenamic Acid M4A, periplasmatic (TLF_A_M4At2pp)
   H+ [periplasm] + Tolfenamic Acid M4A [periplasm] => H+ [cytosol] + Tolfenamic Acid M4A [cytosol]

1071. N-(2-Methyl-3- Chloro-4-Hydroxyphenyl)-Anthranilic Acid  diffusion extracellular to periplasm (TLF_A_M4tex)
   N-(2-Methyl-3- Chloro-4-Hydroxyphenyl)-Anthranilic Acid [extracellular space] <=> N-(2-Methyl-3- Chloro-4-Hydroxyphenyl)-Anthranilic Acid [periplasm]

1072. Glucuronate transport in via proton symport N-(2-Methyl-3- Chloro-4-Hydroxyphenyl)-Anthranilic Acid, periplasmatic (TLF_A_M4t2pp)
   H+ [periplasm] + N-(2-Methyl-3- Chloro-4-Hydroxyphenyl)-Anthranilic Acid [periplasm] => H+ [cytosol] + N-(2-Methyl-3- Chloro-4-Hydroxyphenyl)-Anthranilic Acid [cytosol]

1073. Tolfenamic Acid M5A diffusion extracellular to periplasm (TLF_A_M5Atex)
   Tolfenamic Acid M5A [extracellular space] <=> Tolfenamic Acid M5A [periplasm]

1074. Glucuronate transport in via proton symport Tolfenamic Acid M5A, periplasmatic (TLF_A_M5At2pp)
   H+ [periplasm] + Tolfenamic Acid M5A [periplasm] => H+ [cytosol] + Tolfenamic Acid M5A [cytosol]

1075. Tolfenamic Acid M5B diffusion extracellular to periplasm (TLF_A_M5Btex)
   Tolfenamic Acid M5B [extracellular space] <=> Tolfenamic Acid M5B [periplasm]

1076. Glucuronate transport in via proton symport Tolfenamic Acid M5B, periplasmatic (TLF_A_M5Bt2pp)
   H+ [periplasm] + Tolfenamic Acid M5B [periplasm] => H+ [cytosol] + Tolfenamic Acid M5B [cytosol]

1077. N-(2-Methyl-3-Chloro-5-Hydroxyphenyl)-Anthranilic Acid  diffusion extracellular to periplasm (TLF_A_M5tex)
   N-(2-Methyl-3-Chloro-5-Hydroxyphenyl)-Anthranilic Acid [extracellular space] <=> N-(2-Methyl-3-Chloro-5-Hydroxyphenyl)-Anthranilic Acid [periplasm]

1078. Glucuronate transport in via proton symport N-(2-Methyl-3-Chloro-5-Hydroxyphenyl)-Anthranilic Acid, periplasmatic (TLF_A_M5t2pp)
   H+ [periplasm] + N-(2-Methyl-3-Chloro-5-Hydroxyphenyl)-Anthranilic Acid [periplasm] => H+ [cytosol] + N-(2-Methyl-3-Chloro-5-Hydroxyphenyl)-Anthranilic Acid [cytosol]

1079. beta-glucuronidase reaction product export N-(2-Methyl-3-Chloro-5-Hydroxyphenyl)-Anthranilic Acid, periplasmatic (TLF_A_M5tepp)
   N-(2-Methyl-3-Chloro-5-Hydroxyphenyl)-Anthranilic Acid [cytosol] => N-(2-Methyl-3-Chloro-5-Hydroxyphenyl)-Anthranilic Acid [periplasm]

1080. N-(2-Carboxy-3-Chlorophenyl)-Anthranilic Acid  diffusion extracellular to periplasm (TLF_A_M6tex)
   N-(2-Carboxy-3-Chlorophenyl)-Anthranilic Acid [extracellular space] <=> N-(2-Carboxy-3-Chlorophenyl)-Anthranilic Acid [periplasm]

1081. Glucuronate transport in via proton symport N-(2-Carboxy-3-Chlorophenyl)-Anthranilic Acid, periplasmatic (TLF_A_M6t2pp)
   H+ [periplasm] + N-(2-Carboxy-3-Chlorophenyl)-Anthranilic Acid [periplasm] => H+ [cytosol] + N-(2-Carboxy-3-Chlorophenyl)-Anthranilic Acid [cytosol]

1082. N-(2-Methyl-3-Chloro-4-Metoxyphenyl)-Anthranilic Acid  diffusion extracellular to periplasm (TLF_A_M9tex)
   N-(2-Methyl-3-Chloro-4-Metoxyphenyl)-Anthranilic Acid [extracellular space] <=> N-(2-Methyl-3-Chloro-4-Metoxyphenyl)-Anthranilic Acid [periplasm]

1083. Glucuronate transport in via proton symport N-(2-Methyl-3-Chloro-4-Metoxyphenyl)-Anthranilic Acid, periplasmatic (TLF_A_M9t2pp)
   H+ [periplasm] + N-(2-Methyl-3-Chloro-4-Metoxyphenyl)-Anthranilic Acid [periplasm] => H+ [cytosol] + N-(2-Methyl-3-Chloro-4-Metoxyphenyl)-Anthranilic Acid [cytosol]

1084. beta-glucuronidase reaction product export Tolfenamic Acid, periplasmatic (TLF_Atepp)
   Tolfenamic Acid [cytosol] => Tolfenamic Acid [periplasm]

1085. Tolfenamic Acid diffusion extracellular to periplasm (TLF_Atex)
   Tolfenamic Acid [extracellular space] <=> Tolfenamic Acid [periplasm]

1086. Telmisartan Glucuronide diffusion extracellular to periplasm (TLMS_GLCtex)
   Telmisartan Glucuronide [extracellular space] <=> Telmisartan Glucuronide [periplasm]

1087. Glucuronate transport in via proton symport Telmisartan Glucuronide, periplasmatic (TLMS_GLCt2pp)
   H+ [periplasm] + Telmisartan Glucuronide [periplasm] => H+ [cytosol] + Telmisartan Glucuronide [cytosol]

1088. beta-glucuronidase reaction product export Telmisartan, periplasmatic (TLMStepp)
   Telmisartan [cytosol] => Telmisartan [periplasm]

1089. Telmisartan diffusion extracellular to periplasm (TLMStex)
   Telmisartan [extracellular space] <=> Telmisartan [periplasm]

1090. beta-glucuronidase reaction product export thiomethyl-conjugate-acetaminophen, periplasmatic (TMACMPtepp)
   thiomethyl-conjugate-acetaminophen [cytosol] => thiomethyl-conjugate-acetaminophen [periplasm]

1091. thiomethyl-conjugate-acetaminophen diffusion extracellular to periplasm (TMACMPtex)
   thiomethyl-conjugate-acetaminophen [extracellular space] <=> thiomethyl-conjugate-acetaminophen [periplasm]

1092. Trimethylamine N-oxide diffusion extracellular to periplasm (TMAOtex)
   Trimethylamine N-oxide [extracellular space] <=> Trimethylamine N-oxide [periplasm]

1093. trimethylamine diffusion extracellular to periplasm (TMAtex)
   trimethylamine [extracellular space] <=> trimethylamine [periplasm]

1094. Tolcapone N-Acetyl Amino Glucuronide diffusion extracellular to periplasm (TOLCP_AC_GLCtex)
   Tolcapone N-Acetyl Amino Glucuronide [extracellular space] <=> Tolcapone N-Acetyl Amino Glucuronide [periplasm]

1095. Glucuronate transport in via proton symport Tolcapone N-Acetyl Amino Glucuronide, periplasmatic (TOLCP_AC_GLCt2pp)
   H+ [periplasm] + Tolcapone N-Acetyl Amino Glucuronide [periplasm] => H+ [cytosol] + Tolcapone N-Acetyl Amino Glucuronide [cytosol]

1096. beta-glucuronidase reaction product export Tolcapone N-Acetyl Amino Metabolite, periplasmatic (TOLCP_ACtepp)
   Tolcapone N-Acetyl Amino Metabolite [cytosol] => Tolcapone N-Acetyl Amino Metabolite [periplasm]

1097. Tolcapone N-Acetyl Amino Metabolite diffusion extracellular to periplasm (TOLCP_ACtex)
   Tolcapone N-Acetyl Amino Metabolite [extracellular space] <=> Tolcapone N-Acetyl Amino Metabolite [periplasm]

1098. Tolcapone Amine Glucuronide diffusion extracellular to periplasm (TOLCP_AM_GLCtex)
   Tolcapone Amine Glucuronide [extracellular space] <=> Tolcapone Amine Glucuronide [periplasm]

1099. Glucuronate transport in via proton symport Tolcapone Amine Glucuronide, periplasmatic (TOLCP_AM_GLCt2pp)
   H+ [periplasm] + Tolcapone Amine Glucuronide [periplasm] => H+ [cytosol] + Tolcapone Amine Glucuronide [cytosol]

1100. beta-glucuronidase reaction product export Tolcapone Amine Derivative, periplasmatic (TOLCP_AMtepp)
   Tolcapone Amine Derivative [cytosol] => Tolcapone Amine Derivative [periplasm]

1101. Tolcapone Amine Derivative diffusion extracellular to periplasm (TOLCP_AMtex)
   Tolcapone Amine Derivative [extracellular space] <=> Tolcapone Amine Derivative [periplasm]

1102. Tolcapone 3-Beta-D-Glucuronide diffusion extracellular to periplasm (TOLCP_GLCtex)
   Tolcapone 3-Beta-D-Glucuronide [extracellular space] <=> Tolcapone 3-Beta-D-Glucuronide [periplasm]

1103. Glucuronate transport in via proton symport Tolcapone 3-Beta-D-Glucuronide, periplasmatic (TOLCP_GLCt2pp)
   H+ [periplasm] + Tolcapone 3-Beta-D-Glucuronide [periplasm] => H+ [cytosol] + Tolcapone 3-Beta-D-Glucuronide [cytosol]

1104. beta-glucuronidase reaction product export Tolcapone?Ñ?è, periplasmatic (TOLCPtepp)
   Tolcapone [cytosol] => Tolcapone [periplasm]

1105. Tolcapone?Ñ?è diffusion extracellular to periplasm (TOLCPtex)
   Tolcapone [extracellular space] <=> Tolcapone [periplasm]

1106. beta-glucuronidase reaction product export Tempol Hydroxylamine, periplasmatic (TPNOHtepp)
   Tempol Hydroxylamine [cytosol] => Tempol Hydroxylamine [periplasm]

1107. Tempol Hydroxylamine diffusion extracellular to periplasm (TPNOHtex)
   Tempol Hydroxylamine [extracellular space] <=> Tempol Hydroxylamine [periplasm]

1108. Tempol 1-O-Glucuronide And 4-O-Glucoside diffusion extracellular to periplasm (TPNO_1GLC_4Gtex)
   Tempol 1-O-Glucuronide And 4-O-Glucoside [extracellular space] <=> Tempol 1-O-Glucuronide And 4-O-Glucoside [periplasm]

1109. Glucuronate transport in via proton symport Tempol 1-O-Glucuronide And 4-O-Glucoside, periplasmatic (TPNO_1GLC_4Gt2pp)
   H+ [periplasm] + Tempol 1-O-Glucuronide And 4-O-Glucoside [periplasm] => H+ [cytosol] + Tempol 1-O-Glucuronide And 4-O-Glucoside [cytosol]

1110. Tempol 4-O-Glucuronide diffusion extracellular to periplasm (TPNO_4GLCtex)
   Tempol 4-O-Glucuronide [extracellular space] <=> Tempol 4-O-Glucuronide [periplasm]

1111. Glucuronate transport in via proton symport Tempol 4-O-Glucuronide, periplasmatic (TPNO_4GLCt2pp)
   H+ [periplasm] + Tempol 4-O-Glucuronide [periplasm] => H+ [cytosol] + Tempol 4-O-Glucuronide [cytosol]

1112. beta-glucuronidase reaction product export Tempol 4-O-Glucoside, periplasmatic (TPNO_4Gtepp)
   Tempol 4-O-Glucoside [cytosol] => Tempol 4-O-Glucoside [periplasm]

1113. Tempol 4-O-Glucoside diffusion extracellular to periplasm (TPNO_4Gtex)
   Tempol 4-O-Glucoside [extracellular space] <=> Tempol 4-O-Glucoside [periplasm]

1114. Trehalose diffusion extracellular to periplasm (TREtex)
   Trehalose [extracellular space] <=> Trehalose [periplasm]

1115. trehalose transport via PEP:Pyr PTS, periplasmatic (TREptspp), EC 2.7.1.69
   Phosphoenolpyruvate [cytosol] + Trehalose [periplasm] => Pyruvate [cytosol] + alpha,alpha-Trehalose 6-phosphate [cytosol]

1116. L-tryptophan diffusion extracellular to periplasm (TRP_Ltex)
   L-tryptophan [extracellular space] <=> L-tryptophan [periplasm]

1117. L-tryptophan reversible transport via proton symport, periplasmatic (TRPt2rpp)
   H+ [periplasm] + L-tryptophan [periplasm] <=> H+ [cytosol] + L-tryptophan [cytosol]

1118. thiomethyl-sulphoxide-acetaminophen-glucuronide diffusion extracellular to periplasm (TSACMGLUCtex)
   thiomethyl-sulphoxide-acetaminophen-glucuronide [extracellular space] <=> thiomethyl-sulphoxide-acetaminophen-glucuronide [periplasm]

1119. Glucuronate transport in via proton symport thiomethyl-sulphoxide-acetaminophen-glucuronide, periplasmatic (TSACMGLUCt2pp)
   H+ [periplasm] + thiomethyl-sulphoxide-acetaminophen-glucuronide [periplasm] => H+ [cytosol] + thiomethyl-sulphoxide-acetaminophen-glucuronide [cytosol]

1120. thiosulfate(2-) diffusion extracellular to periplasm (TSULtex)
   thiosulfate(2-) [extracellular space] <=> thiosulfate(2-) [periplasm]

1121. thiosulfate transport via ABC system, periplasmatic (TSULabcpp), EC 3.6.3.25
   ATP [cytosol] + H2O [cytosol] + thiosulfate(2-) [periplasm] => ADP [cytosol] + H+ [cytosol] + phosphate [cytosol] + thiosulfate(2-) [cytosol]

1122. tetradecanoate (n-C14:0) diffusion extracellular to periplasm (TTDCAtex)
   tetradecanoate (n-C14:0) [extracellular space] <=> tetradecanoate (n-C14:0) [periplasm]

1123. Tetradecanoate transport via proton symport, periplasmatic (TTDCAt2pp)
   H+ [periplasm] + tetradecanoate (n-C14:0) [periplasm] => H+ [cytosol] + tetradecanoate (n-C14:0) [cytosol]

1124. L-tyrosine diffusion extracellular to periplasm (TYR_Ltex)
   L-tyrosine [extracellular space] <=> L-tyrosine [periplasm]

1125. L-tyrosine reversible transport via proton symport, periplasmatic (TYRt2rpp)
   H+ [periplasm] + L-tyrosine [periplasm] <=> H+ [cytosol] + L-tyrosine [cytosol]

1126. uracil diffusion extracellular to periplasm (URAtex)
   uracil [extracellular space] <=> uracil [periplasm]

1127. uracil transport in via proton symport, periplasmatic (URAt2pp)
   H+ [periplasm] + uracil [periplasm] => H+ [cytosol] + uracil [cytosol]

1128. Uridine diffusion extracellular to periplasm (URItex)
   Uridine [extracellular space] <=> Uridine [periplasm]

1129. Uridine Transport in via Proton Symport Reversible, periplasmatic (URIt2rpp)
   H+ [periplasm] + Uridine [periplasm] <=> H+ [cytosol] + Uridine [cytosol]

1130. Uridine Transport in via Sodium Symport, periplasmatic (URIt4pp)
   Sodium [periplasm] + Uridine [periplasm] => Sodium [cytosol] + Uridine [cytosol]

1131. L-valine diffusion extracellular to periplasm (VAL_Ltex)
   L-valine [extracellular space] <=> L-valine [periplasm]

1132. L-valine transport via ABC system, periplasmatic (VALabcpp)
   ATP [cytosol] + H2O [cytosol] + L-valine [periplasm] => ADP [cytosol] + H+ [cytosol] + phosphate [cytosol] + L-valine [cytosol]

1133. L-valine reversible transport via proton symport, periplasmatic (VALt2rpp)
   H+ [periplasm] + L-valine [periplasm] <=> H+ [cytosol] + L-valine [cytosol]

1134. Xanthine diffusion extracellular to periplasm (XANtex)
   Xanthine [extracellular space] <=> Xanthine [periplasm]

1135. xanthine transport in via proton symport, periplasmatic (XANt2pp)
   H+ [periplasm] + Xanthine [periplasm] => H+ [cytosol] + Xanthine [cytosol]

1136. aldehydo-D-xylose diffusion extracellular to periplasm (XYL_Dtex)
   aldehydo-D-xylose [extracellular space] <=> aldehydo-D-xylose [periplasm]

1137. D-xylose transport via ABC system, periplasmatic (XYLabcpp)
   ATP [cytosol] + H2O [cytosol] + aldehydo-D-xylose [periplasm] => ADP [cytosol] + H+ [cytosol] + phosphate [cytosol] + aldehydo-D-xylose [cytosol]

1138. D-Xylose Reversible Transport, periplasmatic (XYLtpp)
   aldehydo-D-xylose [periplasm] <=> aldehydo-D-xylose [cytosol]

1139. Zinc diffusion extracellular to periplasm (ZN2tex)
   Zinc [extracellular space] <=> Zinc [periplasm]

1140. zinc transport via ABC system, periplasmatic (ZNabcpp), EC 3.6.3.5
   ATP [cytosol] + H2O [cytosol] + Zinc [periplasm] => ADP [cytosol] + H+ [cytosol] + phosphate [cytosol] + Zinc [cytosol]